Organism: Homo sapiens
Category: Metabolic

Reactions and transport
1. NADH + Dihydroxyacetone phosphate + Hydrogen Ion => NAD + Glycerol 3-phosphate; enzyme: Glycerol-3-phosphate dehydrogenase [NAD(+)], cytoplasmic (GPD1)
2. Anteisopentacosanoyl-CoA + Glycerol 3-phosphate => Coenzyme A + LPA(a-25:0/0:0); enzyme: Glycerol-3-phosphate acyltransferase 1, mitochondrial (GPAM)
3. LPA(a-25:0/0:0) + Isotridecanoyl-CoA => Coenzyme A + PA(a-25:0/i-13:0); enzyme: 1-acyl-sn-glycerol-3-phosphate acyltransferase alpha (AGPAT1)
4. Water + PA(a-25:0/i-13:0) => DG(a-25:0/i-13:0/0:0) + Phosphate; enzyme: Phosphatidate phosphatase LPIN1 (LPIN1)
5. DG(a-25:0/i-13:0/0:0) + Isotetradecanoyl-CoA => Coenzyme A + TG(a-25:0/i-13:0/i-14:0); enzyme: Diacylglycerol O-acyltransferase 1 (DGAT1)

Linked pathways
Glycolysis via Dihydroxyacetone phosphate

Proteins
Glycerol-3-phosphate acyltransferase 1, mitochondrial (GPAM, Q9HCL2); Glycerol-3-phosphate dehydrogenase [NAD(+)], cytoplasmic (GPD1, P21695); 1-acyl-sn-glycerol-3-phosphate acyltransferase alpha (AGPAT1, Q99943); Diacylglycerol O-acyltransferase 1 (DGAT1, O75907); Phosphatidate phosphatase LPIN1 (LPIN1, Q14693)

Metabolites
Anteisopentacosanoyl-CoA; Coenzyme A; DG(a-25:0/i-13:0/0:0); Dihydroxyacetone phosphate; Glycerol 3-phosphate; Hydrogen Ion; Isotetradecanoyl-CoA; Isotridecanoyl-CoA; LPA(a-25:0/0:0); NAD; NADH; PA(a-25:0/i-13:0); Phosphate; TG(a-25:0/i-13:0/i-14:0); Water

Description
A triglyceride (TG, triacylglycerol, TAG, or triacylglyceride) is an ester derived from glycerol and three fatty acids. Triglycerides are the main constituents of body fat in humans and other animals, as well as vegetable fat. They are also present in the blood to enable the bidirectional transference of adipose fat and blood glucose from the liver, and are a major component of human skin oils. (Wikipedia) De novo biosynthesis of triglycerides is also known as the phosphatidic acid pathway, and it is mainly associated with the liver and adipose tissue. All membrane-localized enzymes are coloured dark green in the image. First, dihydroxyacetone phosphate (or glycerone phosphate) from glycolysis is used by the cytosolic enzyme glycerol-3-phosphate dehydrogenase [NAD(+)] to synthesize sn-glycerol 3-phosphate. Second, the mitochondrial outer membrane enzyme glycerol-3-phosphate acyltransferase esterifies an acyl-group to the sn-1 position of sn-glycerol 3-phosphate to form 1-acyl-sn-glycerol 3-phosphate (lysophosphatidic acid or LPA). The next three steps are localized to the endoplasmic reticulum membrane. The enzyme 1-acyl-sn-glycerol-3-phosphate acyltransferase converts LPA into phosphatidic acid (1,2-diacyl-sn-glycerol 3-phosphate) by esterifying an acyl-group to the sn-2 position of the glycerol backbone. Next, magnesium-dependent phosphatidate phosphatase catalyzes the conversion of phosphatidic acid into diacylglycerol. Last, the enzyme diacylglycerol O-acyltransferase synthesizes triacylglycerol from diacylglycerol and a fatty acyl-CoA.

References
PMID 18238778, PMID 21873652, PMID 16214399, PMID 8944226, PMID 24549054, PMID 7772607, PMID 14702039, PMID 17974005

Pathway: De Novo Triacylglycerol Biosynthesis TG(a-25:0/i-13:0/i-14:0) (SMP0039306, PW040210)